Ascorbate and aldarate metabolism in Escherichia coli DEC15D
Subsystem of AGORA2 Escherichia coli DEC15D, a genome-scale metabolic model of Escherichia coli DEC15D, version 2.01. It holds 8 reactions and 11 genes.

reaction | equation | compartment | EC | gene rule | PMID
2DDPENTHL: 2-Dehydro-3-deoxy-L-arabinonate hydro-lyase | 2-Dehydro-3-deoxy-L-pentonate → 2,5-Dioxopentanoate + H2O | cytosol | 4.2.1.43 | WP_001044795.1 or BE35_RS13200 | -
ASCBPL: L-ascorbate 6-phosphate lactonase | L-ascorbate-6-phosphate + H2O → 3-keto-L-gulonate-6-phosphate + H+ | cytosol | 3.1.1.- | BE35_RS02070 | -
GALCTD: galactarate dehydratase | D-Galactarate → 5-Dehydro-4-deoxy-D-glucarate + H2O | cytosol | 4.2.1.42 | BE35_RS07820 or (WP_001226604.1 or BE35_RS04355) | -
GLCRAL: 5-dehydro-4-deoxyglucarate aldolase | 5-Dehydro-4-deoxy-D-glucarate → 2-Hydroxy-3-oxopropanoate + Pyruvate | cytosol | 4.1.2.20 | BE35_RS07835 | -
2DH3DGLCA: 2-dehydro-3-deoxyglucarate aldolase (EC 4.1.2.20) | 2-Hydroxy-3-oxopropanoate + Pyruvate ⇌ 2-Dehydro-3-deoxy-D-glucarate | cytosol | 4.1.2.20 | BE35_RS07835 | -
GLCRD: glucarate dehydratase | D-glucarate(2-) → 5-Dehydro-4-deoxy-D-glucarate + H2O | cytosol | 4.2.1.40 | BE35_RS09605 or WP_000098237.1 or WP_000211758.1 | -
GLCRHL: D-glucarate hydro-lyase | D-glucarate(2-) → 2-Dehydro-3-deoxy-D-glucarate + H2O | cytosol | 4.2.1.40 | WP_000098237.1 or BE35_RS09605 or WP_000211758.1 | -
LGCN14LACH: L-Gulono-1,4-lactone lactonohydrolase | L-gulono-1,4-lactone + H2O ⇌ L-gulonate + H+ | cytosol | - | WP_000635545.1 | -

Genes: WP_001044795.1, BE35_RS13200, BE35_RS07835, BE35_RS02070, BE35_RS07820, WP_001226604.1, BE35_RS04355, BE35_RS09605, WP_000098237.1, WP_000211758.1, WP_000635545.1